Path2Models BMID000000141189: Thiamine metabolism
Organism: Chlamydia trachomatis serovar B (strain Jali20/OT)
3 reactions and 5 genes.
The model assigns no subsystems; reactions are grouped by the KEGG pathway of their KEGG reaction, so a group may be only a fragment of its pathway. Arrows are two-way because the pipeline did not curate directions.

reaction | equation | compartment | EC | gene rule | PMID
L-cysteine:[ThiI] sulfurtransferase | L-cysteine zwitterion + [Enzyme]-cysteine <-> L-alanine zwitterion + [Enzyme]-S-sulfanylcysteine | intracellular | 2.8.1.7 | JALI_2531 or JALI_6921 or JALI_7261 | -
1-Deoxy-D-xylulose-5-phosphate pyruvate-lyase (carboxylating) | H(+) + pyruvate + D-glyceraldehyde 3-phosphate <-> CO(2) + 1-deoxy-D-xylulose 5-phosphate(2-) | intracellular | 2.2.1.7 | JALI_3281 or MetaCyc_GJU4_350_MONOMER | -
2-(2-carboxy-4-methylthiazol-5-yl)ethyl phosphate isomerase | 2-(2-carboxy-4-methylthiazol-5-yl)ethyl phosphate <-> (R,Z)- 2-(2-carboxy-4-methylthiazol-5(2H)-ylidene)ethyl phosphate | intracellular | 5.3.99.10 | - | -